One subsystem of SRR9206441.asm1 (Gibbons-Lab/2021_microbiome_course_data), a genome-scale metabolic model of an organism or community that the file does not name: 7 reactions and 2 genes.
The model file names no subsystems; reactions are grouped by the subsystem or pathway that their identifiers have in BiGG, VMH, KEGG or MetaCyc, so a group may be only a fragment of its pathway.

- 4 Oxopentanoate + ATP + CoA => 4 Oxopentanoyl CoA + AMP + Diphosphate in the cytosol. Levulinate CoA ligase, encoded by k141_618_6.
- 4 Oxopentanoyl CoA + H+ + NADH => 4 Hydroxypentanoyl CoA + NAD+ in the cytosol. 4 Oxopentanoyl CoA 4 dehydrogenase (NAD), encoded by k141_2324_1.
- 4 Hydroxypentanoyl CoA + ATP => 4 Phosphooxypentanoyl CoA + ADP + H+ in the cytosol. 4 Hydroxypentanoyl CoA kinase, no gene assigned.
- 4 Phosphooxypentanoyl CoA => 3 Pentenoyl CoA + Phosphate in the cytosol. 4 (Phosphooxy pentanoyl CoA mutase, no gene assigned.
- 3 Pentenoyl CoA <=> 2 Pentenoyl CoA in the cytosol. 4 (Phosphooxy pentanoyl CoA mutase, no gene assigned.
- 2 Pentenoyl CoA + H2O => 3-Hydroxypentoyl-CoA in the cytosol. 4 (Phosphooxy pentanoyl CoA mutase, no gene assigned.
- 4 Oxopentanoyl CoA + H+ + NADPH => 4 Hydroxypentanoyl CoA + NADP+ in the cytosol. 4 Oxopentanoyl CoA 4 dehydrogenase (NADP), encoded by k141_2324_1.

Subsystem: Alternate Carbon, Levulinate Metabolism